Peptidoglycan biosynthesis - Agrobacterium sp. CGMCC 11546
KEGG pathway agrc00550
Organism: Agrobacterium sp. CGMCC 11546 (Prokaryotes > Bacteria > Alphaproteobacteria > Agrobacterium)
The steps and any description are KEGG's general ones. This genome's genes are matched to them by orthology.
Only part of this genome's gene assignments is listed here.
Class: Metabolism > Glycan biosynthesis and metabolism

Reactions:
  UDP-N-acetyl-alpha-D-glucosamine => UDP-N-acetyl-3-(1-carboxyvinyl)-D-glucosamine. Phosphoenolpyruvate + UDP-N-acetyl-alpha-D-glucosamine <=> UDP-N-acetyl-3-(1-carboxyvinyl)-D-glucosamine + Orthophosphate (R00660, EC 2.5.1.7). Catalysed by UDP-N-acetylglucosamine 1-carboxyvinyltransferase: murA (GSF67_01020).
  UDP-N-acetyl-3-(1-carboxyvinyl)-D-glucosamine => UDP-N-acetylmuramate. UDP-N-acetylmuramate + NAD+ <=> UDP-N-acetyl-3-(1-carboxyvinyl)-D-glucosamine + NADH + H+ (R03191, EC 1.3.1.98). Catalysed by UDP-N-acetylmuramate dehydrogenase: murB (GSF67_09955).
  UDP-N-acetylmuramoyl-L-alanyl-gamma-D-glutamyl-L-lysine + D-Alanyl-D-alanine => UDPMurNAc(oyl-L-Ala-D-gamma-Glu-L-Lys-D-Ala-D-Ala). ATP + UDP-N-acetylmuramoyl-L-alanyl-gamma-D-glutamyl-L-lysine + D-Alanyl-D-alanine <=> ADP + Orthophosphate + UDPMurNAc(oyl-L-Ala-D-gamma-Glu-L-Lys-D-Ala-D-Ala) (R04573, EC 6.3.2.10). Catalysed by UDP-N-acetylmuramoyl-tripeptide--D-alanyl-D-alanine ligase: GSF67_09985.
  MurAc(oyl-L-Ala-D-gamma-Glu-L-Lys-D-Ala-D-Ala)-diphospho-undecaprenol => Undecaprenyl-diphospho-N-acetylmuramoyl-(N-acetylglucosamine)-L-alanyl-gamma-D-glutamyl-L-lysyl-D-alanyl-D-alanine. MurAc(oyl-L-Ala-D-gamma-Glu-L-Lys-D-Ala-D-Ala)-diphospho-undecaprenol + UDP-N-acetyl-alpha-D-glucosamine <=> Undecaprenyl-diphospho-N-acetylmuramoyl-(N-acetylglucosamine)-L-alanyl-gamma-D-glutamyl-L-lysyl-D-alanyl-D-alanine + UDP (R05662, EC 2.4.1.227). Catalysed by UDP-N-acetylglucosamine--N-acetylmuramyl-(pentapeptide) pyrophosphoryl-undecaprenol N-acetylglucosamine transferase: murG (GSF67_09965).
  UDP-N-acetylmuramoyl-L-alanyl-gamma-D-glutamyl-meso-2,6-diaminopimelate + D-Alanyl-D-alanine => UDP-N-acetylmuramoyl-L-alanyl-D-glutamyl-6-carboxy-L-lysyl-D-alanyl-D-alanine. ATP + UDP-N-acetylmuramoyl-L-alanyl-gamma-D-glutamyl-meso-2,6-diaminopimelate + D-Alanyl-D-alanine <=> ADP + Orthophosphate + UDP-N-acetylmuramoyl-L-alanyl-D-glutamyl-6-carboxy-L-lysyl-D-alanyl-D-alanine (R04617, EC 6.3.2.10). Catalysed by UDP-N-acetylmuramoyl-tripeptide--D-alanyl-D-alanine ligase: GSF67_09985.
  Undecaprenyl-diphospho-N-acetylmuramoyl-L-alanyl-D-glutamyl-meso-2,6-diaminopimeloyl-D-alanyl-D-alanine => Undecaprenyl-diphospho-N-acetylmuramoyl-(N-acetylglucosamine)-L-alanyl-D-glutamyl-meso-2,6-diaminopimeloyl-D-alanyl-D-alanine. Undecaprenyl-diphospho-N-acetylmuramoyl-L-alanyl-D-glutamyl-meso-2,6-diaminopimeloyl-D-alanyl-D-alanine + UDP-N-acetyl-alpha-D-glucosamine <=> Undecaprenyl-diphospho-N-acetylmuramoyl-(N-acetylglucosamine)-L-alanyl-D-glutamyl-meso-2,6-diaminopimeloyl-D-alanyl-D-alanine + UDP (R05032, EC 2.4.1.227). Catalysed by UDP-N-acetylglucosamine--N-acetylmuramyl-(pentapeptide) pyrophosphoryl-undecaprenol N-acetylglucosamine transferase: murG.
  UDP-N-acetyl-3-(1-carboxyvinyl)-D-glucosamine => UDP-N-acetylmuramate. UDP-N-acetylmuramate + NADP+ <=> UDP-N-acetyl-3-(1-carboxyvinyl)-D-glucosamine + NADPH + H+ (R03192, EC 1.3.1.98). Catalysed by UDP-N-acetylmuramate dehydrogenase: murB.

Other genes on the map:
  GSF67_09995: penicillin-binding protein 2 [K03587; EC 3.4.16.4]
  ftsW (GSF67_09970): peptidoglycan glycosyltransferase [K03588; EC 2.4.99.28]
  mtgA (GSF67_13235): peptidoglycan glycosyltransferase [K03814; EC 2.4.99.28]
  GSF67_03335: PBP1A family penicillin-binding protein [K05366; EC 2.4.99.28, 3.4.16.4]
  pbpC (GSF67_20785): penicillin-binding protein 1C [K05367; EC 2.4.99.28]
  GSF67_11100: peptidase M15 [K07258; EC 3.4.16.4]
